One subsystem of EMBL GEMs Citrobacter freundii CFNIH1, a genome-scale metabolic model of Citrobacter freundii CFNIH1: 3 reactions and 5 genes.
The model file names no subsystems; reactions are grouped by the subsystem or pathway that their identifiers have in BiGG, VMH, KEGG or MetaCyc, so a group may be only a fragment of its pathway.

1. D Fructose 1 phosphate D glyceraldehyde 3 phosphate lyase, EC 4.1.2.13
   D-Fructose 1-phosphate <-> Dihydroxyacetone phosphate + D-Glyceraldehyde  (cytosol)
   Genes: WP_006687642.1 or WP_038636338.1

2. L-rhamnose transport via proton symport
   H+ [extracellular space] + L-Rhamnose [extracellular space] -> H+ [cytosol] + L-Rhamnose [cytosol]
   Genes: WP_038635940.1

3. D sorbitol dehydrogenase  D fructose producing, EC 1.1.1.15
   Nicotinamide adenine dinucleotide + D-Sorbitol -> D-Fructose + H+ + Nicotinamide adenine dinucleotide - reduced  (cytosol)
   Genes: WP_038640072.1 or WP_038640076.1

Genes: WP_006687642.1, WP_038636338.1, WP_038635940.1, WP_038640072.1, WP_038640076.1

Subsystem: Fructose and mannose metabolism